A KEGG organism pathway
Organism: Pseudobacter ginsenosidimutans (Prokaryotes > Bacteria > Bacteroidota > Pseudobacter) (part 4 of 7)
The steps and any description are KEGG's general ones. This genome's genes are matched to them by orthology.

## Reaction sequence 56 (genes listed for only part of it)
4) GDP <=> GTP. Reaction R00330. No gene is listed for this step.

## Reaction sequence 57 (genes listed for only part of it)
1) ADP <=> dADP. dADP + Thioredoxin disulfide + H2O <=> Thioredoxin + ADP (R02017, EC 1.17.4.1). Catalysed by ribonucleoside-diphosphate reductase alpha chain: FSB84_09415, FSB84_10340, FSB84_30020; ribonucleoside-diphosphate reductase beta chain: FSB84_10335, FSB84_30015.
2) dADP <=> dATP. Reaction R01137. No gene is listed for this step.
3) New starting compound: GDP <=> dGDP. dGDP + Thioredoxin disulfide + H2O <=> GDP + Thioredoxin (R02019, EC 1.17.4.1). Catalysed by ribonucleoside-diphosphate reductase alpha chain: FSB84_09415, FSB84_10340, FSB84_30020; ribonucleoside-diphosphate reductase beta chain: FSB84_10335, FSB84_30015.
4) dGDP <=> dGTP. Reaction R01857. No gene is listed for this step.
5) New starting compound: CDP <=> dCDP. dCDP + Thioredoxin disulfide + H2O <=> Thioredoxin + CDP (R02024, EC 1.17.4.1). Catalysed by ribonucleoside-diphosphate reductase alpha chain: FSB84_09415, FSB84_10340, FSB84_30020; ribonucleoside-diphosphate reductase beta chain: FSB84_10335, FSB84_30015.
6) dCDP <=> dCTP. Reaction R02326. No gene is listed for this step.
7) New starting compound: UDP <=> dUDP. dUDP + Thioredoxin disulfide + H2O <=> Thioredoxin + UDP (R02018, EC 1.17.4.1). Catalysed by ribonucleoside-diphosphate reductase alpha chain: FSB84_09415, FSB84_10340, FSB84_30020; ribonucleoside-diphosphate reductase beta chain: FSB84_10335, FSB84_30015.
8) dUDP <=> dUTP. Reaction R02331. No gene is listed for this step.

## Reaction sequence 58 (genes listed for only part of it)
1) D-Glucuronate <=> D-Fructuronate (R01482, EC 5.3.1.12). Catalysed by glucuronate isomerase: uxaC.
2) D-Fructuronate <=> D-Mannonate. Reaction R02454. No gene is listed for this step.
3) D-Mannonate <=> 2-Dehydro-3-deoxy-D-gluconate. D-Mannonate <=> 2-Dehydro-3-deoxy-D-gluconate + H2O (R05606, EC 4.2.1.8). Catalysed by mannonate dehydratase: uxuA (FSB84_02370), FSB84_13180, uxuA (FSB84_17740).
4) 2-Dehydro-3-deoxy-D-gluconate <=> 2-Dehydro-3-deoxy-6-phospho-D-gluconate. Reaction R01541 (FSB84_07165, FSB84_14245), as in step 4 of reaction sequence 23.
5) 2-Dehydro-3-deoxy-6-phospho-D-gluconate <=> Pyruvate + D-Glyceraldehyde 3-phosphate. Reaction R05605 (FSB84_14250), as in step 5 of reaction sequence 23.

## Reaction sequence 59 (genes listed for only part of it)
1) D-Fructose 6-phosphate <=> D-Glucosamine 6-phosphate. L-Glutamine + D-Fructose 6-phosphate <=> L-Glutamate + D-Glucosamine 6-phosphate (R00768, EC 2.6.1.16). Catalysed by glutamine---fructose-6-phosphate transaminase (isomerizing): glmS (FSB84_13565).
2) D-Glucosamine 6-phosphate <=> alpha-D-Glucosamine 1-phosphate. Reaction R02060. No gene is listed for this step.
3) alpha-D-Glucosamine 1-phosphate <=> N-Acetyl-alpha-D-glucosamine 1-phosphate. Reaction R05332. No gene is listed for this step.
4) N-Acetyl-alpha-D-glucosamine 1-phosphate <=> UDP-N-acetyl-alpha-D-glucosamine. Reaction R00416. No gene is listed for this step.
5) UDP-N-acetyl-alpha-D-glucosamine <=> UDP-N-acetyl-3-(1-carboxyvinyl)-D-glucosamine. Phosphoenolpyruvate + UDP-N-acetyl-alpha-D-glucosamine <=> UDP-N-acetyl-3-(1-carboxyvinyl)-D-glucosamine + Orthophosphate (R00660, EC 2.5.1.7). Catalysed by UDP-N-acetylglucosamine 1-carboxyvinyltransferase: murA (FSB84_05585).
6) UDP-N-acetyl-3-(1-carboxyvinyl)-D-glucosamine <=> UDP-N-acetylmuramate. UDP-N-acetylmuramate + NAD+ <=> UDP-N-acetyl-3-(1-carboxyvinyl)-D-glucosamine + NADH + H+ (R03191, EC 1.3.1.98). Catalysed by UDP-N-acetylmuramate dehydrogenase: murB (FSB84_20345). Alternatively: UDP-N-acetylmuramate + NADP+ <=> UDP-N-acetyl-3-(1-carboxyvinyl)-D-glucosamine + NADPH + H+ (R03192, EC 1.3.1.98). Catalysed by UDP-N-acetylmuramate dehydrogenase: murB.

## Reaction sequence 60 (genes listed for only part of it)
1) UDP-N-acetyl-alpha-D-glucosamine <=> UDP-N-acetyl-2-amino-2-deoxy-D-glucuronate. UDP-N-acetyl-alpha-D-glucosamine + 2 NAD+ + H2O <=> UDP-N-acetyl-2-amino-2-deoxy-D-glucuronate + 2 NADH + 2 H+ (R00421, EC 1.1.1.136). Catalysed by UDP-N-acetyl-D-glucosamine/UDP-N-acetyl-D-galactosamine dehydrogenase: FSB84_00930.
2) UDP-N-acetyl-2-amino-2-deoxy-D-glucuronate <=> UDP-2-acetamido-2-deoxy-alpha-D-ribo-hex-3-uluronate. UDP-N-acetyl-2-amino-2-deoxy-D-glucuronate + NAD+ <=> UDP-2-acetamido-2-deoxy-alpha-D-ribo-hex-3-uluronate + NADH + H+ (R10140, EC 1.1.1.335). Catalysed by UDP-N-acetyl-2-amino-2-deoxyglucuronate dehydrogenase: FSB84_21450.
3) UDP-2-acetamido-2-deoxy-alpha-D-ribo-hex-3-uluronate <=> UDP-2-acetamido-3-amino-2,3-dideoxy-alpha-D-glucuronate. UDP-2-acetamido-2-deoxy-alpha-D-ribo-hex-3-uluronate + L-Glutamate <=> UDP-2-acetamido-3-amino-2,3-dideoxy-alpha-D-glucuronate + 2-Oxoglutarate (R10141, EC 2.6.1.98). Catalysed by UDP-2-acetamido-2-deoxy-ribo-hexuluronate aminotransferase: FSB84_00945.
4) UDP-2-acetamido-3-amino-2,3-dideoxy-alpha-D-glucuronate <=> UDP-2,3-diacetamido-2,3-dideoxy-alpha-D-glucuronate. Acetyl-CoA + UDP-2-acetamido-3-amino-2,3-dideoxy-alpha-D-glucuronate <=> CoA + UDP-2,3-diacetamido-2,3-dideoxy-alpha-D-glucuronate (R10100, EC 2.3.1.201). Catalysed by UDP-2-acetamido-3-amino-2,3-dideoxy-glucuronate N-acetyltransferase: FSB84_04860.
5) UDP-2,3-diacetamido-2,3-dideoxy-alpha-D-glucuronate <=> UDP-2,3-diacetamido-2,3-dideoxy-alpha-D-mannuronate. Reaction R09600. No gene is listed for this step.

## Reaction sequence 61
1) Chorismate <=> Prephenate (R01715, EC 5.4.99.5). Catalysed by chorismate mutase: FSB84_28780.
2) Prephenate <=> Phenylpyruvate. Prephenate <=> Phenylpyruvate + H2O + CO2 (R01373, EC 4.2.1.51). Catalysed by prephenate dehydratase: FSB84_28805.
3) Phenylpyruvate <=> L-Phenylalanine. L-Phenylalanine + 2-Oxoglutarate <=> Phenylpyruvate + L-Glutamate (R00694, EC 2.6.1.1, 2.6.1.9). Catalysed by aspartate aminotransferase: FSB84_07790, FSB84_13265, FSB84_27935; histidinol-phosphate aminotransferase: FSB84_24940, hisC.

## Reaction sequence 62
1) Chorismate <=> Prephenate. Reaction R01715 (FSB84_28780), as in step 1 of reaction sequence 61.
2) Prephenate <=> 3-(4-Hydroxyphenyl)pyruvate. Prephenate + NAD+ <=> 3-(4-Hydroxyphenyl)pyruvate + CO2 + NADH + H+ (R01728, EC 1.3.1.12). Catalysed by prephenate dehydrogenase: FSB84_28795.
3) 3-(4-Hydroxyphenyl)pyruvate <=> L-Tyrosine. L-Tyrosine + 2-Oxoglutarate <=> 3-(4-Hydroxyphenyl)pyruvate + L-Glutamate (R00734, EC 2.6.1.1, 2.6.1.9). Catalysed by aspartate aminotransferase: FSB84_07790, FSB84_13265, FSB84_27935; histidinol-phosphate aminotransferase: FSB84_24940, hisC.

## Reaction sequence 63 (genes listed for only part of it)
1) Phosphoenolpyruvate <=> (2R)-O-Phospho-3-sulfolactate. (2R)-O-Phospho-3-sulfolactate <=> Sulfite + Phosphoenolpyruvate (R07476, EC 4.4.1.19). Catalysed by phosphosulfolactate synthase: FSB84_29760.
2) (2R)-O-Phospho-3-sulfolactate <=> (2R)-3-Sulfolactate. (2R)-O-Phospho-3-sulfolactate + H2O <=> (2R)-3-Sulfolactate + Orthophosphate (R05789, EC 3.1.3.71). Catalysed by 2-phosphosulfolactate phosphatase: FSB84_06975.
3) (2R)-3-Sulfolactate <=> 3-Sulfopyruvate. (2R)-3-Sulfolactate + NAD+ <=> 3-Sulfopyruvate + NADH + H+ (R07136, EC 1.1.1.37). Catalysed by malate dehydrogenase: mdh.
4) 3-Sulfopyruvate <=> Sulfoacetaldehyde. Reaction R05774. No gene is listed for this step.
5) Sulfoacetaldehyde <=> Coenzyme M. Reaction R09153. No gene is listed for this step.

## Reaction sequence 64 (genes listed for only part of it)
1) IMP <=> N6-(1,2-Dicarboxyethyl)-AMP. GTP + IMP + L-Aspartate <=> GDP + Orthophosphate + N6-(1,2-Dicarboxyethyl)-AMP (R01135, EC 6.3.4.4). Catalysed by adenylosuccinate synthase: FSB84_10860.
2) N6-(1,2-Dicarboxyethyl)-AMP <=> AMP. N6-(1,2-Dicarboxyethyl)-AMP <=> Fumarate + AMP (R01083, EC 4.3.2.2). Catalysed by adenylosuccinate lyase: purB.
3) AMP <=> ADP. ATP + AMP <=> 2 ADP (R00127, EC 2.7.4.3). Catalysed by adenylate kinase: FSB84_07905.
4) ADP <=> ATP. Reaction R00331. No gene is listed for this step.

## Reaction sequence 65 (genes listed for only part of it)
1) UMP <=> UDP. ATP + UMP <=> ADP + UDP (R00158, EC 2.7.4.22). Catalysed by uridylate kinase: FSB84_08135.
2) UDP <=> UTP. Reaction R00156. No gene is listed for this step.
3) UTP <=> CTP. ATP + UTP + Ammonia <=> ADP + Orthophosphate + CTP (R00571, EC 6.3.4.2). Catalysed by CTP synthase: FSB84_29815. Alternatively: ATP + UTP + L-Glutamine + H2O <=> ADP + Orthophosphate + CTP + L-Glutamate (R00573, EC 6.3.4.2). Catalysed by CTP synthase: FSB84_29815.
4) CTP <=> CDP. Reaction R00570. No gene is listed for this step.

## Reaction sequence 66 (genes listed for only part of it)
1) Tetrahydrofolate <=> 5,10-Methylenetetrahydrofolate. 5,10-Methylenetetrahydrofolate + Glycine + H2O <=> Tetrahydrofolate + L-Serine (R00945, EC 2.1.2.1). Catalysed by glycine hydroxymethyltransferase: FSB84_12090.
2) 5,10-Methylenetetrahydrofolate <=> 5,10-Methenyltetrahydrofolate. 5,10-Methylenetetrahydrofolate + NADP+ <=> 5,10-Methenyltetrahydrofolate + NADPH (R01220, EC 1.5.1.5). Catalysed by methylenetetrahydrofolate dehydrogenase (NADP+) / methenyltetrahydrofolate cyclohydrolase: folD (FSB84_01675).
3) 5,10-Methenyltetrahydrofolate <=> 10-Formyltetrahydrofolate. 5,10-Methenyltetrahydrofolate + H2O <=> 10-Formyltetrahydrofolate + H+ (R01655, EC 3.5.4.9). Catalysed by methylenetetrahydrofolate dehydrogenase (NADP+) / methenyltetrahydrofolate cyclohydrolase: folD.
4) 10-Formyltetrahydrofolate <=> Tetrahydrofolate. Reaction R00943. No gene is listed for this step.

## Reaction sequence 67 (genes listed for only part of it)
1) Sulfate <=> Adenylyl sulfate. ATP + Sulfate <=> Diphosphate + Adenylyl sulfate (R00529, EC 2.7.7.4). Catalysed by sulfate adenylyltransferase subunit 1: FSB84_03635; sulfate adenylyltransferase subunit 2: cysD (FSB84_03640).
2) Adenylyl sulfate <=> 3'-Phosphoadenylyl sulfate. Reaction R00509. No gene is listed for this step.
3) 3'-Phosphoadenylyl sulfate <=> Sulfite. Thioredoxin + 3'-Phosphoadenylyl sulfate <=> Thioredoxin disulfide + Sulfite + Adenosine 3',5'-bisphosphate (R02021, EC 1.8.4.8). Catalysed by phosphoadenosine phosphosulfate reductase: FSB84_03645.
4) Sulfite <=> Hydrogen sulfide. Hydrogen sulfide + 3 NADP+ + 3 H2O <=> Sulfite + 3 NADPH + 3 H+ (R00858, EC 1.8.1.2). Catalysed by sulfite reductase (NADPH) flavoprotein alpha-component: FSB84_03620; sulfite reductase (NADPH) hemoprotein beta-component: cysI (FSB84_03615).

## Reaction sequence 68 (genes listed for only part of it)
1) Pyruvate <=> (R)-2-Methylmalate. Reaction R07399. No gene is listed for this step.
2) (R)-2-Methylmalate <=> 2-Methylmaleate. (R)-2-Methylmalate <=> 2-Methylmaleate + H2O (R03896, EC 4.2.1.35). Catalysed by 3-isopropylmalate/(R)-2-methylmalate dehydratase large subunit: leuC; 3-isopropylmalate/(R)-2-methylmalate dehydratase small subunit: leuD.
3) 2-Methylmaleate <=> D-erythro-3-Methylmalate. 2-Methylmaleate + H2O <=> D-erythro-3-Methylmalate (R03898, EC 4.2.1.35). Catalysed by 3-isopropylmalate/(R)-2-methylmalate dehydratase large subunit: leuC; 3-isopropylmalate/(R)-2-methylmalate dehydratase small subunit: leuD.
4) D-erythro-3-Methylmalate <=> 2-Oxobutanoate. 2-Oxobutanoate + CO2 + NADH + H+ <=> D-erythro-3-Methylmalate + NAD+ (R00994, EC 1.1.1.85). Catalysed by 3-isopropylmalate dehydrogenase: leuB.

## Reaction sequence 69 (genes listed for only part of it)
1) D-Galactose <=> alpha-D-Galactose (R10619, EC 5.1.3.3). Catalysed by aldose 1-epimerase: FSB84_00125, FSB84_05265, FSB84_16505, FSB84_17545, FSB84_27075.
2) alpha-D-Galactose <=> alpha-D-Galactose 1-phosphate. ATP + alpha-D-Galactose <=> ADP + alpha-D-Galactose 1-phosphate (R01092, EC 2.7.1.6). Catalysed by galactokinase: galK (FSB84_05270).
3) alpha-D-Galactose 1-phosphate + UDP-glucose <=> UDP-alpha-D-galactose + D-Glucose 1-phosphate. Reaction R00955. No gene is listed for this step.
4) UDP-alpha-D-galactose <=> UDP-glucose. UDP-glucose <=> UDP-alpha-D-galactose (R00291, EC 5.1.3.2). Catalysed by UDP-glucose 4-epimerase: galE (FSB84_04035).

## Reaction sequence 70 (genes listed for only part of it)
1) UDP <=> dUDP. Reaction R02018 (FSB84_09415, FSB84_10340, FSB84_30020, FSB84_10335, FSB84_30015), as in step 7 of reaction sequence 57.
2) dUDP <=> dUTP. Reaction R02331. No gene is listed for this step.
3) dUTP <=> dUMP. dUTP + H2O <=> dUMP + Diphosphate (R02100, EC 3.6.1.23). Catalysed by dUTP diphosphatase: FSB84_03550.
4) dUMP <=> dTMP. dUMP + 5,10-Methylenetetrahydrofolate <=> Dihydrofolate + dTMP (R02101, EC 2.1.1.45). Catalysed by thymidylate synthase: FSB84_29165.
5) dTMP <=> dTDP. Reaction R02094. No gene is listed for this step.
6) dTDP <=> dTTP. Reaction R02093. No gene is listed for this step.

## Reaction sequence 71 (genes listed for only part of it)
1) GMP <=> Guanosine. GMP + H2O <=> Guanosine + Orthophosphate (R01227, EC 3.1.3.5). Catalysed by 5'/3'-nucleotidase: surE (FSB84_02220), surE (FSB84_07085).
2) Guanosine <=> Guanine. Guanosine + Orthophosphate <=> Guanine + alpha-D-Ribose 1-phosphate (R02147, EC 2.4.2.1). Catalysed by purine-nucleoside phosphorylase: FSB84_18005.
3) Guanine <=> Xanthine. Guanine + H2O <=> Xanthine + Ammonia (R01676, EC 3.5.4.3). Catalysed by guanine deaminase: FSB84_14005.
4) Xanthine <=> Urate. Reaction R02103 or R02107. No gene is listed for this step.

## Reaction sequence 72 (genes listed for only part of it)
1) 3-Phospho-D-glycerate <=> 3-Phosphonooxypyruvate. 3-Phospho-D-glycerate + NAD+ <=> 3-Phosphonooxypyruvate + NADH + H+ (R01513, EC 1.1.1.95). Catalysed by D-3-phosphoglycerate dehydrogenase / 2-oxoglutarate reductase: FSB84_07375, FSB84_09765, serA (FSB84_22045).
2) 3-Phosphonooxypyruvate <=> O-Phospho-L-serine. O-Phospho-L-serine + 2-Oxoglutarate <=> 3-Phosphonooxypyruvate + L-Glutamate (R04173, EC 2.6.1.52). Catalysed by phosphoserine aminotransferase: serC (FSB84_08725).
3) O-Phospho-L-serine <=> L-Serine. Reaction R00582. No gene is listed for this step.

## Reaction sequence 73 (genes listed for only part of it)
1) L-Arginine <=> Agmatine. L-Arginine <=> Agmatine + CO2 (R00566, EC 4.1.1.19). Catalysed by arginine decarboxylase: FSB84_22115.
2) Agmatine <=> Putrescine. Agmatine + H2O <=> Putrescine + Urea (R01157, EC 3.5.3.11). Catalysed by agmatinase: FSB84_25800.
3) New starting compound: S-Adenosyl-L-methionine <=> S-Adenosylmethioninamine. Reaction R00178. No gene is listed for this step.
4) S-Adenosylmethioninamine + Putrescine <=> Spermidine. Reaction R01920. No gene is listed for this step.

## Reaction sequence 74 (genes listed for only part of it)
1) Putrescine <=> N-Acetylputrescine. Reaction R01156. No gene is listed for this step.
2) N-Acetylputrescine <=> N4-Acetylaminobutanal. N-Acetylputrescine + H2O + Oxygen <=> N4-Acetylaminobutanal + Ammonia + Hydrogen peroxide (R04025, EC 1.4.3.4). Catalysed by monoamine oxidase: FSB84_24190.
3) N4-Acetylaminobutanal <=> 4-Acetamidobutanoate. N4-Acetylaminobutanal + NAD+ + H2O <=> 4-Acetamidobutanoate + NADH + H+ (R05050, EC 1.2.1.3). Catalysed by aldehyde dehydrogenase (NAD+): FSB84_05415.
4) 4-Acetamidobutanoate <=> 4-Aminobutanoate. Reaction R01987. No gene is listed for this step.

## Reaction sequence 75 (genes listed for only part of it)
1) Propanoyl-CoA <=> (S)-Methylmalonyl-CoA. Reaction R01859. No gene is listed for this step.
2) (S)-Methylmalonyl-CoA <=> (R)-Methylmalonyl-CoA. (R)-Methylmalonyl-CoA <=> (S)-Methylmalonyl-CoA (R02765, EC 5.1.99.1). Catalysed by methylmalonyl-CoA/ethylmalonyl-CoA epimerase: mce (FSB84_03890).
3) (R)-Methylmalonyl-CoA <=> Succinyl-CoA (R00833, EC 5.4.99.2). Catalysed by methylmalonyl-CoA mutase, N-terminal domain: FSB84_27990; methylmalonyl-CoA mutase, C-terminal domain: FSB84_03810.

## Reaction sequence 76
1) Starch <=> D-Glucose 1-phosphate. Starch + Orthophosphate <=> Amylose + D-Glucose 1-phosphate (R02111, EC 2.4.1.1). Catalysed by glycogen phosphorylase: glgP (FSB84_13745); 4-alpha-glucanotransferase: FSB84_22310.
2) D-Glucose 1-phosphate <=> D-Glucose 6-phosphate (R08639, EC 5.4.2.2). Catalysed by phosphoglucomutase: FSB84_22225.

## Reaction sequence 77 (genes listed for only part of it)
1) D-Glucose 1-phosphate <=> CDP-glucose. CTP + D-Glucose 1-phosphate <=> Diphosphate + CDP-glucose (R00956, EC 2.7.7.33). Catalysed by glucose-1-phosphate cytidylyltransferase: rfbF (FSB84_20055).
2) CDP-glucose <=> CDP-4-dehydro-6-deoxy-D-glucose. CDP-glucose <=> CDP-4-dehydro-6-deoxy-D-glucose + H2O (R02426, EC 4.2.1.45). Catalysed by CDP-glucose 4,6-dehydratase: rfbG (FSB84_20060).
3) CDP-4-dehydro-6-deoxy-D-glucose <=> CDP-4-dehydro-3,6-dideoxy-D-glucose. Reaction R03391 or R03392. No gene is listed for this step.
4) CDP-4-dehydro-3,6-dideoxy-D-glucose <=> CDP-abequose. Reaction R08711. No gene is listed for this step.

## Reaction sequence 78 (genes listed for only part of it)
1) Lycopene <=> delta-Carotene. Reaction R06963. No gene is listed for this step.
2) delta-Carotene <=> alpha-Carotene (R06962, EC 5.5.1.19). Catalysed by lycopene beta-cyclase: FSB84_04675.
3) alpha-Carotene <=> Zeinoxanthin. alpha-Carotene + 2 Reduced ferredoxin + H+ + Oxygen <=> Zeinoxanthin + 2 Oxidized ferredoxin + H2O (R07530, EC 1.14.15.24). Catalysed by beta-carotene 3-hydroxylase: FSB84_04680.
4) Zeinoxanthin <=> Lutein. Reaction R07531. No gene is listed for this step.

## Reaction sequence 79 (genes listed for only part of it)
1) 1,6-Anhydro-N-acetyl-beta-muramate <=> N-Acetylmuramic acid 6-phosphate. ATP + 1,6-Anhydro-N-acetyl-beta-muramate + H2O <=> ADP + N-Acetylmuramic acid 6-phosphate (R12755, EC 2.7.1.170). Catalysed by anhydro-N-acetylmuramic acid kinase: FSB84_03500.
2) N-Acetylmuramic acid 6-phosphate <=> N-Acetylmuramate. Reaction R11785. No gene is listed for this step.
3) N-Acetylmuramate <=> N-Acetylmuramic acid alpha-1-phosphate. Reaction R11024. No gene is listed for this step.
4) N-Acetylmuramic acid alpha-1-phosphate <=> UDP-N-acetylmuramate. N-Acetylmuramic acid alpha-1-phosphate + UTP <=> UDP-N-acetylmuramate + Diphosphate (R11025, EC 2.7.7.99). Catalysed by N-acetyl-alpha-D-muramate 1-phosphate uridylyltransferase: FSB84_05245.

## Further reactions
  (S)-3-Hydroxyhexadecanoyl-CoA <=> 3-Oxopalmitoyl-CoA. (S)-3-Hydroxyhexadecanoyl-CoA + NAD+ <=> 3-Oxopalmitoyl-CoA + NADH + H+ (R04737, EC 1.1.1.35). Catalysed by 3-hydroxyacyl-CoA dehydrogenase: FSB84_11965.
  3-Oxopalmitoyl-CoA <=> Tetradecanoyl-CoA + Acetyl-CoA. Tetradecanoyl-CoA + Acetyl-CoA <=> CoA + 3-Oxopalmitoyl-CoA (R03991, EC 2.3.1.16). Catalysed by acetyl-CoA acyltransferase: FSB84_10965.
  (S)-3-Hydroxytetradecanoyl-CoA <=> 3-Oxotetradecanoyl-CoA. (S)-3-Hydroxytetradecanoyl-CoA + NAD+ <=> 3-Oxotetradecanoyl-CoA + NADH (R04739, EC 1.1.1.35). Catalysed by 3-hydroxyacyl-CoA dehydrogenase: FSB84_11965.
  3-Oxotetradecanoyl-CoA <=> Lauroyl-CoA + Acetyl-CoA. Lauroyl-CoA + Acetyl-CoA <=> CoA + 3-Oxotetradecanoyl-CoA (R03858, EC 2.3.1.16). Catalysed by acetyl-CoA acyltransferase: FSB84_10965.
  (S)-3-Hydroxydodecanoyl-CoA <=> 3-Oxododecanoyl-CoA. (S)-3-Hydroxydodecanoyl-CoA + NAD+ <=> 3-Oxododecanoyl-CoA + NADH + H+ (R04741, EC 1.1.1.35). Catalysed by 3-hydroxyacyl-CoA dehydrogenase: FSB84_11965.
  3-Oxododecanoyl-CoA <=> Decanoyl-CoA + Acetyl-CoA. Decanoyl-CoA + Acetyl-CoA <=> CoA + 3-Oxododecanoyl-CoA (R04742, EC 2.3.1.16). Catalysed by acetyl-CoA acyltransferase: FSB84_10965.
  (S)-Hydroxydecanoyl-CoA <=> 3-Oxodecanoyl-CoA. (S)-Hydroxydecanoyl-CoA + NAD+ <=> 3-Oxodecanoyl-CoA + NADH + H+ (R04743, EC 1.1.1.35). Catalysed by 3-hydroxyacyl-CoA dehydrogenase: FSB84_11965.
  3-Oxodecanoyl-CoA <=> Octanoyl-CoA + Acetyl-CoA. Octanoyl-CoA + Acetyl-CoA <=> CoA + 3-Oxodecanoyl-CoA (R03778, EC 2.3.1.16). Catalysed by acetyl-CoA acyltransferase: FSB84_10965.
  (S)-3-Hydroxyoctanoyl-CoA <=> 3-Oxooctanoyl-CoA. (S)-3-Hydroxyoctanoyl-CoA + NAD+ <=> 3-Oxooctanoyl-CoA + NADH + H+ (R04745, EC 1.1.1.35). Catalysed by 3-hydroxyacyl-CoA dehydrogenase: FSB84_11965.
  3-Oxooctanoyl-CoA <=> Hexanoyl-CoA + Acetyl-CoA. Hexanoyl-CoA + Acetyl-CoA <=> CoA + 3-Oxooctanoyl-CoA (R04747, EC 2.3.1.16). Catalysed by acetyl-CoA acyltransferase: FSB84_10965.
  (S)-Hydroxyhexanoyl-CoA <=> 3-Oxohexanoyl-CoA. (S)-Hydroxyhexanoyl-CoA + NAD+ <=> 3-Oxohexanoyl-CoA + NADH + H+ (R04748, EC 1.1.1.35). Catalysed by 3-hydroxyacyl-CoA dehydrogenase: FSB84_11965.
  3-Oxohexanoyl-CoA <=> Butanoyl-CoA + Acetyl-CoA. Acetyl-CoA + Butanoyl-CoA <=> CoA + 3-Oxohexanoyl-CoA (R01177, EC 2.3.1.16, 2.3.1.9). Catalysed by acetyl-CoA C-acetyltransferase: FSB84_21590; acetyl-CoA acyltransferase: FSB84_10965.
  Crotonoyl-CoA <=> (S)-3-Hydroxybutanoyl-CoA. (S)-3-Hydroxybutanoyl-CoA <=> Crotonoyl-CoA + H2O (R03026, EC 4.2.1.150). Catalysed by short-chain-enoyl-CoA hydratase: FSB84_03815.
  (S)-3-Hydroxybutanoyl-CoA <=> Acetoacetyl-CoA. (S)-3-Hydroxybutanoyl-CoA + NAD+ <=> Acetoacetyl-CoA + NADH + H+ (R01975, EC 1.1.1.35). Catalysed by 3-hydroxyacyl-CoA dehydrogenase: FSB84_11965.
  Acetoacetyl-CoA <=> Acetyl-CoA. 2 Acetyl-CoA <=> CoA + Acetoacetyl-CoA (R00238, EC 2.3.1.16, 2.3.1.9). Catalysed by acetyl-CoA C-acetyltransferase: FSB84_21590; acetyl-CoA acyltransferase: FSB84_10965.
  Delta7-Avenasterol <=> 5-Dehydroavenasterol. Delta7-Avenasterol + 2 Ferrocytochrome b5 + Oxygen + 2 H+ <=> 5-Dehydroavenasterol + 2 Ferricytochrome b5 + 2 H2O (R07486, EC 1.14.19.20). Catalysed by Delta7-sterol 5-desaturase: FSB84_04535.
  Episterol <=> 5-Dehydroepisterol. Episterol + 2 Ferrocytochrome b5 + Oxygen + 2 H+ <=> 5-Dehydroepisterol + 2 Ferricytochrome b5 + 2 H2O (R07491, EC 1.14.19.20). Catalysed by Delta7-sterol 5-desaturase: FSB84_04535.
  3-Oxopropanoate <=> 3-Hydroxypropanoate. 3-Hydroxypropanoate + NADP+ <=> 3-Oxopropanoate + NADPH + H+ (R09289, EC 1.1.1.-). Catalysed by 3-hydroxy acid dehydrogenase / malonic semialdehyde reductase: FSB84_01715.
  Lathosterol <=> 7-Dehydrocholesterol. Lathosterol + 2 Ferrocytochrome b5 + Oxygen + 2 H+ <=> 7-Dehydrocholesterol + 2 Ferricytochrome b5 + 2 H2O (R07215, EC 1.14.19.20). Catalysed by Delta7-sterol 5-desaturase: FSB84_04535.
  Catechol <=> 2-Hydroxymuconate semialdehyde. Catechol + Oxygen <=> 2-Hydroxymuconate semialdehyde (R00816, EC 1.13.11.2). Catalysed by catechol 2,3-dioxygenase: FSB84_19335.
  2-Hydroxymuconate semialdehyde <=> 2-Hydroxymuconate. 2-Hydroxymuconate semialdehyde + NAD+ + H2O <=> 2-Hydroxymuconate + NADH + H+ (R02762, EC 1.2.1.85). Catalysed by aminomuconate-semialdehyde/2-hydroxymuconate-6-semialdehyde dehydrogenase: FSB84_28995.
  4-Methylcatechol <=> 2-Hydroxy-5-methyl-cis,cis-muconic semialdehyde. 4-Methylcatechol + Oxygen <=> 2-Hydroxy-5-methyl-cis,cis-muconic semialdehyde (R05295, EC 1.13.11.2). Catalysed by catechol 2,3-dioxygenase: FSB84_19335.
  2-Hydroxy-5-methyl-cis,cis-muconic semialdehyde <=> 2-Hydroxy-5-methyl-cis,cis-muconate. 2-Hydroxy-5-methyl-cis,cis-muconic semialdehyde + NAD+ + H2O <=> 2-Hydroxy-5-methyl-cis,cis-muconate + NADH + H+ (R05353, EC 1.2.1.85). Catalysed by aminomuconate-semialdehyde/2-hydroxymuconate-6-semialdehyde dehydrogenase: FSB84_28995.
  3-Oxo-OPC8-CoA <=> OPC6-CoA. OPC6-CoA + Acetyl-CoA <=> CoA + 3-Oxo-OPC8-CoA (R07891, EC 2.3.1.16). Catalysed by acetyl-CoA acyltransferase: FSB84_10965.
  3-Oxo-OPC6-CoA <=> OPC4-CoA. OPC4-CoA + Acetyl-CoA <=> CoA + 3-Oxo-OPC6-CoA (R07895, EC 2.3.1.16). Catalysed by acetyl-CoA acyltransferase: FSB84_10965.
  3-Oxo-OPC4-CoA <=> (+)-7-Isojasmonic acid CoA. (+)-7-Isojasmonic acid CoA + Acetyl-CoA <=> CoA + 3-Oxo-OPC4-CoA (R07899, EC 2.3.1.16). Catalysed by acetyl-CoA acyltransferase: FSB84_10965.
  (2S)-Ethylmalonyl-CoA <=> (2R)-Ethylmalonyl-CoA (R09979, EC 5.1.99.1). Catalysed by methylmalonyl-CoA/ethylmalonyl-CoA epimerase: mce.
  2-Oxoglutarate <=> L-Glutamate. L-Glutamate + NADP+ + H2O <=> 2-Oxoglutarate + Ammonia + NADPH + H+ (R00248, EC 1.4.1.13, 1.4.1.3). Catalysed by glutamate dehydrogenase (NAD(P)+): FSB84_00985; glutamate synthase (NADPH) large chain: gltB (FSB84_01590); glutamate synthase (NADPH) small chain: FSB84_01585.
  D-Erythrose 4-phosphate + Glycerone phosphate <=> Sedoheptulose 1,7-bisphosphate. Sedoheptulose 1,7-bisphosphate <=> Glycerone phosphate + D-Erythrose 4-phosphate (R01829, EC 4.1.2.13). Catalysed by fructose-bisphosphate aldolase, class II: fbaA; fructose-bisphosphate aldolase, class I: FSB84_28890.
  5'-Methylthioadenosine <=> 5-Methylthio-D-ribose. 5'-Methylthioadenosine + H2O <=> Adenine + 5-Methylthio-D-ribose (R01401, EC 3.2.2.9). Catalysed by adenosylhomocysteine nucleosidase: FSB84_16405.
  trans-Anhydromevalonate 5-phosphate <=> Isopentenyl phosphate. trans-Anhydromevalonate 5-phosphate <=> Isopentenyl phosphate + CO2 (R12895, EC 4.1.1.126). Catalysed by flavin prenyltransferase: FSB84_28920.
  Glutaryl-CoA <=> Crotonoyl-CoA. Glutaryl-CoA + Electron-transferring flavoprotein <=> Crotonoyl-CoA + Reduced electron-transferring flavoprotein + CO2 (R02488, EC 1.3.8.6). Catalysed by glutaryl-CoA dehydrogenase: FSB84_28955.
  1,4-Dihydroxy-2-naphthoyl-CoA <=> 1,4-Dihydroxy-2-naphthoate. 1,4-Dihydroxy-2-naphthoyl-CoA + H2O <=> 1,4-Dihydroxy-2-naphthoate + CoA (R07262, EC 3.1.2.28). Catalysed by 1,4-dihydroxy-2-naphthoyl-CoA hydrolase: FSB84_26295.
  D-Glycerate <=> 2-Phospho-D-glycerate. D-Glycerate + ATP <=> 2-Phospho-D-glycerate + ADP (R08572, EC 2.7.1.165). Catalysed by glycerate 2-kinase: FSB84_05420.
  Uridine <=> alpha-D-Ribose 1-phosphate. Uridine + Orthophosphate <=> Uracil + alpha-D-Ribose 1-phosphate (R01876, EC 2.4.2.3). Catalysed by uridine phosphorylase: FSB84_15725.
  4-Amino-5-hydroxymethyl-2-methylpyrimidine diphosphate + 2-(2-Carboxy-4-methylthiazol-5-yl)ethyl phosphate <=> Thiamin monophosphate. 4-Amino-5-hydroxymethyl-2-methylpyrimidine diphosphate + 2-(2-Carboxy-4-methylthiazol-5-yl)ethyl phosphate <=> Thiamin monophosphate + Diphosphate + CO2 (R10712, EC 2.5.1.3). Catalysed by thiamine-phosphate pyrophosphorylase: FSB84_07070.
  Thiamin monophosphate <=> Thiamin diphosphate. ATP + Thiamin monophosphate <=> ADP + Thiamin diphosphate (R00617, EC 2.7.4.16). Catalysed by thiamine-monophosphate kinase: thiL (FSB84_06665).
  Demethylmenaquinol <=> Menaquinol. Demethylmenaquinol + S-Adenosyl-L-methionine <=> Menaquinol + S-Adenosyl-L-homocysteine (R09736, EC 2.1.1.163). Catalysed by demethylmenaquinone methyltransferase / 2-methoxy-6-polyprenyl-1,4-benzoquinol methylase: ubiE (FSB84_11110).
  4-Hydroxybenzoate + all-trans-Polyprenyl diphosphate <=> 4-Hydroxy-3-polyprenylbenzoate. all-trans-Polyprenyl diphosphate + 4-Hydroxybenzoate <=> 4-Hydroxy-3-polyprenylbenzoate + Diphosphate (R05000, EC 2.5.1.39). Catalysed by 4-hydroxybenzoate polyprenyltransferase: FSB84_28435.
  4-Hydroxy-3-polyprenylbenzoate <=> 2-Polyprenylphenol. 2-Polyprenylphenol + CO2 <=> 4-Hydroxy-3-polyprenylbenzoate (R04985, EC 4.1.1.98). Catalysed by 4-hydroxy-3-polyprenylbenzoate decarboxylase: FSB84_25555; flavin prenyltransferase: FSB84_28920.
  2-Methoxy-6-all-trans-polyprenyl-1,4-benzoquinol <=> 5-Methoxy-2-methyl-3-(all-trans-polyprenyl)benzene-1,4-diol. S-Adenosyl-L-methionine + 2-Methoxy-6-all-trans-polyprenyl-1,4-benzoquinol <=> S-Adenosyl-L-homocysteine + 5-Methoxy-2-methyl-3-(all-trans-polyprenyl)benzene-1,4-diol (R09737, EC 2.1.1.201). Catalysed by demethylmenaquinone methyltransferase / 2-methoxy-6-polyprenyl-1,4-benzoquinol methylase: ubiE.
  UDP-glucose <=> UDP-glucuronate. UDP-glucose + H2O + 2 NAD+ <=> UDP-glucuronate + 2 NADH + 2 H+ (R00286, EC 1.1.1.22). Catalysed by UDPglucose 6-dehydrogenase: FSB84_00940.
  beta-D-Glucuronoside <=> D-Glucuronate. H2O + beta-D-Glucuronoside <=> D-Glucuronate + Alcohol (R01478, EC 3.2.1.31). Catalysed by beta-glucuronidase: FSB84_16380.
  D-Xylulose <=> D-Xylulose 5-phosphate. ATP + D-Xylulose <=> ADP + D-Xylulose 5-phosphate (R01639, EC 2.7.1.17). Catalysed by xylulokinase: FSB84_02385.
  (GlcA)2 (GlcNAc)2 (S)2 <=> (GlcA)2 (GlcNAc)1 (S)2. G13038 + H2O <=> G13039 + N-Acetyl-D-glucosamine (R07816, EC 3.2.1.50). Catalysed by alpha-N-acetylglucosaminidase: FSB84_18525, FSB84_22470, FSB84_22475.
  (GlcA)2 (GlcNAc)1 (S)1 <=> (GlcA)1 (GlcNAc)1 (S)1. G13040 + H2O <=> G09660 + D-Glucuronate (R07818, EC 3.2.1.31). Catalysed by beta-glucuronidase: FSB84_16380.
  Phenylacetyl-CoA <=> 2-(1,2-Epoxy-1,2-dihydrophenyl)acetyl-CoA. Phenylacetyl-CoA + Oxygen + NADPH + H+ <=> 2-(1,2-Epoxy-1,2-dihydrophenyl)acetyl-CoA + H2O + NADP+ (R09838, EC 1.14.13.149). Catalysed by ring-1,2-phenylacetyl-CoA epoxidase subunit PaaA: paaA (FSB84_08020); ring-1,2-phenylacetyl-CoA epoxidase subunit PaaB: FSB84_08015; ring-1,2-phenylacetyl-CoA epoxidase subunit PaaC: paaC (FSB84_08010); ring-1,2-phenylacetyl-CoA epoxidase subunit PaaD: paaJ (FSB84_08005).
  2-(1,2-Epoxy-1,2-dihydrophenyl)acetyl-CoA <=> 2-Oxepin-2(3H)-ylideneacetyl-CoA (R09837, EC 5.3.3.18). Catalysed by 2-(1,2-epoxy-1,2-dihydrophenyl)acetyl-CoA isomerase: FSB84_08000.
  2-Oxepin-2(3H)-ylideneacetyl-CoA <=> 3-Oxo-5,6-dehydrosuberyl-CoA semialdehyde. 2-Oxepin-2(3H)-ylideneacetyl-CoA + H2O <=> 3-Oxo-5,6-dehydrosuberyl-CoA semialdehyde (R09836, EC 3.3.2.12). Catalysed by oxepin-CoA hydrolase / 3-oxo-5,6-dehydrosuberyl-CoA semialdehyde dehydrogenase: paaZ (FSB84_07860).
  3-Oxo-5,6-dehydrosuberyl-CoA semialdehyde <=> 3-Oxo-5,6-dehydrosuberyl-CoA. 3-Oxo-5,6-dehydrosuberyl-CoA semialdehyde + NADP+ + H2O <=> 3-Oxo-5,6-dehydrosuberyl-CoA + NADPH + H+ (R09820, EC 1.2.1.91). Catalysed by oxepin-CoA hydrolase / 3-oxo-5,6-dehydrosuberyl-CoA semialdehyde dehydrogenase: paaZ.
  3-Oxo-5,6-dehydrosuberyl-CoA <=> 5-Carboxy-2-pentenoyl-CoA. 3-Oxo-5,6-dehydrosuberyl-CoA + CoA <=> 5-Carboxy-2-pentenoyl-CoA + Acetyl-CoA (R09839, EC 2.3.1.223). Catalysed by 2-(1,2-epoxy-1,2-dihydrophenyl)acetyl-CoA isomerase: FSB84_08000.
  (3S)-3-Hydroxyadipyl-CoA <=> 3-Oxoadipyl-CoA. (3S)-3-Hydroxyadipyl-CoA + NAD+ <=> 3-Oxoadipyl-CoA + NADH + H+ (R06941, EC 1.1.1.157). Catalysed by 3-hydroxybutyryl-CoA dehydrogenase: FSB84_05190, FSB84_05295, FSB84_29040, FSB84_30405.
  3-Oxoadipyl-CoA <=> Succinyl-CoA. Succinyl-CoA + Acetyl-CoA <=> CoA + 3-Oxoadipyl-CoA (R00829, EC 2.3.1.16). Catalysed by acetyl-CoA acyltransferase: FSB84_10965.
  3,4-Dihydroxy-L-phenylalanine <=> 4,5-seco-Dopa. 3,4-Dihydroxy-L-phenylalanine + Oxygen <=> 4,5-seco-Dopa (R08836, EC 1.13.11.-). Catalysed by 4,5-DOPA dioxygenase extradiol: ygiD (FSB84_02720).
  Coproporphyrin III <=> Fe-coproporphyrin III. Fe-coproporphyrin III + 2 H+ <=> Coproporphyrin III + Fe2+ (R11329, EC 4.99.1.9). Catalysed by protoporphyrin/coproporphyrin ferrochelatase: FSB84_09245.
  L-Leucine <=> 4-Methyl-2-oxopentanoate. L-Leucine + 2-Oxoglutarate <=> 4-Methyl-2-oxopentanoate + L-Glutamate (R01090, EC 2.6.1.42). Catalysed by branched-chain amino acid aminotransferase: FSB84_12840, FSB84_29650.
  4-Methyl-2-oxopentanoate + Thiamin diphosphate <=> 3-Methyl-1-hydroxybutyl-ThPP + CO2 (R07601, EC 1.2.4.4). Catalysed by 2-oxoisovalerate dehydrogenase E1 component: FSB84_01610.
  3-Methyl-1-hydroxybutyl-ThPP + Enzyme N6-(lipoyl)lysine <=> [Dihydrolipoyllysine-residue (2-methylpropanoyl)transferase] S-(3-methylbutanoyl)dihydrolipoyllysine + Thiamin diphosphate (R07602, EC 1.2.4.4). Catalysed by 2-oxoisovalerate dehydrogenase E1 component: FSB84_01610.
  3-Methylcrotonyl-CoA <=> 3-Methylglutaconyl-CoA. ATP + 3-Methylcrotonyl-CoA + HCO3- <=> ADP + Orthophosphate + 3-Methylglutaconyl-CoA (R04138, EC 6.4.1.4). Catalysed by 3-methylcrotonyl-CoA carboxylase beta subunit: FSB84_18325.

The pathway described above: Metabolic pathways - Pseudobacter ginsenosidimutans
KEGG pathway pgo01100
